# De Novo Triacylglycerol Biosynthesis TG(i-19:0/i-21:0/i-22:0) (SMP0110970, PW112013)

Organism: Bos taurus
Category: Metabolic

## Description
A triglyceride (TG, triacylglycerol, TAG, or triacylglyceride) is an ester derived from glycerol and three fatty acids. Triglycerides are the main constituents of body fat in humans and other animals, as well as vegetable fat. They are also present in the blood to enable the bidirectional transference of adipose fat and blood glucose from the liver, and are a major component of human skin oils (Wikipedia). De novo biosynthesis of triglycerides is also known as the phosphatidic acid pathway, and it is mainly associated with the liver and adipose tissue. All membrane-localized enzymes are coloured dark green in the image. First, dihydroxyacetone phosphate (or glycerone phosphate) from glycolysis is used by the cytosolic enzyme glycerol-3-phosphate dehydrogenase [NAD(+)] to synthesize sn-glycerol 3-phosphate. Second, the mitochondrial outer membrane enzyme glycerol-3-phosphate acyltransferase esterifies an acyl-group to the sn-1 position of sn-glycerol 3-phosphate to form 1-acyl-sn-glycerol 3-phosphate (lysophosphatidic acid or LPA). The next three steps are localized to the endoplasmic reticulum membrane. The enzyme 1-acyl-sn-glycerol-3-phosphate acyltransferase converts LPA into phosphatidic acid (1,2-diacyl-sn-glycerol 3-phosphate) by esterifying an acyl-group to the sn-2 position of the glycerol backbone. Next, magnesium-dependent phosphatidate phosphatase catalyzes the conversion of phosphatidic acid into diacylglycerol. Last, the enzyme diacylglycerol O-acyltransferase synthesizes triacylglycerol from diacylglycerol and a fatty acyl-CoA.

## Reactions
1. NADH + Dihydroxyacetone phosphate + Hydrogen Ion => NAD + Glycerol 3-phosphate; catalyst: Glycerol-3-phosphate dehydrogenase [NAD(+)], cytoplasmic (GPD1)
2. Isononadecanoyl-CoA + Glycerol 3-phosphate => Coenzyme A + LPA(i-19:0/0:0); catalyst: Dihydroxyacetone phosphate acyltransferase (GNPAT)
3. Transport: LPA(i-19:0/0:0) [Mitochondrial Outer Membrane] => LPA(i-19:0/0:0) [Endoplasmic Reticulum Membrane]
4. LPA(i-19:0/0:0) + Isoheneicosanoyl-CoA => Coenzyme A + PA(i-19:0/i-21:0); catalyst: 1-acyl-sn-glycerol-3-phosphate acyltransferase alpha (AGPAT1)
5. PA(i-19:0/i-21:0) + Water => DG(i-19:0/i-21:0/0:0) + Phosphate; catalyst: Lipin 1 (LPIN1)
6. DG(i-19:0/i-21:0/0:0) + Isodocosanoyl-CoA => Coenzyme A + TG(i-19:0/i-21:0/i-22:0); catalyst: Diacylglycerol O-acyltransferase 1 (DGAT1)

## Linked pathways
Glycolysis via Dihydroxyacetone phosphate

## Proteins
Glycerol-3-phosphate dehydrogenase [NAD(+)], cytoplasmic (GPD1, Q5EA88); Dihydroxyacetone phosphate acyltransferase (GNPAT, A4IF87); Lipin 1 (LPIN1, E1BPE8); Diacylglycerol O-acyltransferase 1 (DGAT1, Q8MK44); 1-acyl-sn-glycerol-3-phosphate acyltransferase alpha (AGPAT1, Q95JH2)

## Metabolites
Coenzyme A; DG(i-19:0/i-21:0/0:0); Dihydroxyacetone phosphate; Glycerol 3-phosphate; Hydrogen Ion; Isodocosanoyl-CoA; Isoheneicosanoyl-CoA; Isononadecanoyl-CoA; LPA(i-19:0/0:0); NAD; NADH; PA(i-19:0/i-21:0); Phosphate; TG(i-19:0/i-21:0/i-22:0); Water